One subsystem of iSDY_1059 (pascalaldo/bigg_models_data), a genome-scale metabolic model of an organism or community that the file does not name: 22 reactions and 17 genes.
The model file names no subsystems; reactions are grouped by the subsystem or pathway that their identifiers have in BiGG, VMH, KEGG or MetaCyc, so a group may be only a fragment of its pathway.

reaction | equation | compartment | EC | gene rule | PMID
D-lactate transport via diffusion (extracellular to periplasm) | D-Lactate [extracellular space] ⇌ D-Lactate [periplasm] | several | - | SDY_2328 or SDY_0861 | -
D-lactate transport via proton symport (periplasm) | H+ [periplasm] + D-Lactate [periplasm] ⇌ H+ [cytosol] + D-Lactate [cytosol] | several | - | SDY_4036 | -
DsbA protein reoxidation reaction (aerobic) | periplasmic protein disulfide isomerase I (reduced) [periplasm] + Ubiquinone-8 [cytosol] → periplasmic protein disulfide isomerase I (oxidized) [periplasm] + Ubiquinol-8 [cytosol] | several | - | SDY_3885 and SDY_1222 | -
DsbA protein reoxidation reaction (anaerobic) | periplasmic protein disulfide isomerase I (reduced) [periplasm] + Menaquinone 8 [cytosol] → periplasmic protein disulfide isomerase I (oxidized) [periplasm] + Menaquinol 8 [cytosol] | several | - | SDY_3885 and SDY_1222 | -
L-lactate transport via diffusion (extracellular to periplasm) | L-Lactate [extracellular space] ⇌ L-Lactate [periplasm] | several | - | SDY_2328 or SDY_0861 | -
L-lactate reversible transport via proton symport (periplasm) | H+ [periplasm] + L-Lactate [periplasm] ⇌ H+ [cytosol] + L-Lactate [cytosol] | several | - | SDY_4036 | -
Enterobactin secretion | Enterochelin [periplasm] + H+ [periplasm] → Enterochelin [extracellular space] + H+ [cytosol] | several | - | SDY_3205 | -
Octadecenoate transport via proton symport | H+ [periplasm] + octadecenoate (n-C18:1) [periplasm] → H+ [cytosol] + octadecenoate (n-C18:1) [cytosol] | several | - | SDY_2550 | -
betaine (glycine betaine) transport in/out via proton symport | Glycine betaine [periplasm] + H+ [periplasm] ⇌ Glycine betaine [cytosol] + H+ [cytosol] | several | - | SDY_4102 | -
Hexadecanoate transport via proton symport | H+ [periplasm] + Hexadecanoate (n-C16:0) [periplasm] → H+ [cytosol] + Hexadecanoate (n-C16:0) [cytosol] | several | - | SDY_2545 | -
1-deoxy-d-xyluose transport | 1-deoxy-D-xylulose [extracellular space] ⇌ 1-deoxy-D-xylulose [periplasm] | several | - | SDY_0861 | -
Nicotinamide riboside transport | N-Ribosylnicotinamide [periplasm] → N-Ribosylnicotinamide [cytosol] | several | - | SDY_0695 | -
Octadecanoate transport via proton symport | H+ [periplasm] + octadecanoate (n-C18:0) [periplasm] → H+ [cytosol] + octadecanoate (n-C18:0) [cytosol] | several | - | SDY_2550 | -
L-gulonate transport | L-gulonate [extracellular space] ⇌ L-gulonate [periplasm] | several | - | SDY_0861 | -
Tetradecanoate transport via proton symport | H+ [periplasm] + tetradecanoate (n-C14:0) [periplasm] → H+ [cytosol] + tetradecanoate (n-C14:0) [cytosol] | several | - | SDY_2551 | -
Dodecanoate transport via proton symport | Dodecanoate (n-C12:0) [periplasm] + H+ [periplasm] → Dodecanoate (n-C12:0) [cytosol] + H+ [cytosol] | several | - | SDY_2551 | -
myo-inositol transport | H+ [periplasm] + myo-Inositol [periplasm] → H+ [cytosol] + myo-Inositol [cytosol] | several | - | - | -
tricarballylate transport into periplasm | tricarballylate [extracellular space] → tricarballylate [periplasm] | several | - | - | -
L-leucine transport in via sodium symport | L-Leucine [periplasm] + Sodium [periplasm] ⇌ L-Leucine [cytosol] + Sodium [cytosol] | several | - | SDY_0336 | -
Manganese Mn2 transport via ABC system periplasm | ATP [cytosol] + H2O [cytosol] + Mn2+ [periplasm] → ADP [cytosol] + H+ [cytosol] + Mn2+ [cytosol] + Phosphate [cytosol] | several | 3.6.3.35 | SDY_1457 and SDY_1456 and SDY_1455 and SDY_1454 | -
4-hydroxy-L-threonine transport | 4-Hydroxy-L-threonine [extracellular space] ⇌ 4-Hydroxy-L-threonine [periplasm] | several | - | SDY_0861 | -
agmatine/putrescine antiporter (periplasm) | Agmatine [periplasm] + Putrescine [cytosol] ⇌ Agmatine [cytosol] + Putrescine [periplasm] | several | - | SDY_0489 | -

Genes: SDY_4036, SDY_2328, SDY_0861, SDY_3885, SDY_1222, SDY_3205, SDY_2550, SDY_4102, SDY_2545, SDY_0695, SDY_2551, SDY_0336, SDY_1457, SDY_1456, SDY_1455, SDY_1454, SDY_0489

Subsystem: Transport